AGORA2 Escherichia coli 2770900: Fluorobenzoate degradation
Organism: Escherichia coli 2770900
3 reactions and 1 gene.

1. 3-fluorocyclohexadiene-cis,cis-1,2-diol-1-carboxylate:NAD+oxidoreductase (decarboxylating) (3FCHDCOR)
   3-Fluorocyclohexadiene-cis,cis-1,2-diol-1-carboxylate + Nicotinamide adenine dinucleotide -> 3-Fluorocatechol + Carbon dioxide + Nicotinamide adenine dinucleotide - reduced  (cytosol)
   Genes: WP_000347664.1

2. 4-fluorocyclohexadiene-cis,cis-1,2-diol-1-carboxylate:NAD+oxidoreductase (decarboxylating) (4FCHDCOR)
   4-Fluorocyclohexadiene-cis,cis-1,2-diol-1-carboxylate + Nicotinamide adenine dinucleotide <-> 4-Fluorocatechol + Carbon dioxide + Nicotinamide adenine dinucleotide - reduced  (cytosol)
   Genes: WP_000347664.1

3. 5-Fluorocyclohexadiene-cis,cis-1,2-diol-1-carboxylate:NAD+oxidoreductase (decarboxylating) (5FCHDCOR)
   5-Fluorocyclohexadiene-cis,cis-1,2-diol-1-carboxylate + Nicotinamide adenine dinucleotide <-> 4-Fluorocatechol + Carbon dioxide + Nicotinamide adenine dinucleotide - reduced  (cytosol)
   Genes: WP_000347664.1